Alanine and aspartate metabolism in Acinetobacter baumannii AB TG27343
Subsystem of AGORA2 Acinetobacter baumannii AB TG27343, a genome-scale metabolic model of Acinetobacter baumannii AB TG27343, version 2.01. It holds 10 reactions and 19 genes.

1. Alanine Racemase, EC 5.1.1.1
   L-alanine <-> D-alanine  (cytosol)
   Genes: 1221288.3.920.peg or 1221288.3.3822.peg

2. D-alanine--D-alanine ligase (EC 6.3.2.4)
   2 D-alanine + ATP -> ADP + D-Alanyl-D-alanine + H+ + phosphate  (cytosol)

3. D-Amino acid dehydrogenase, EC 1.4.99.1
   D-alanine + FAD + H2O -> FADH2 + Ammonium + Pyruvate  (cytosol)
   Genes: B785_RS0119995 or B785_RS0105935

4. ala-L[c]:3-oxopropanoate aminotransferase, EC 2.6.1.18
   2-methyl-3-oxopropanoate + L-alanine <-> (S)-3-aminoisobutyric acid + Pyruvate  (cytosol)
   Genes: B785_RS0101905

5. Argininosuccinate Lyase, EC 4.3.2.1
   N(omega)-(L-Arginino)succinate <-> L-arginine + Fumarate  (cytosol)
   Genes: 1221288.3.3500_26.peg or 1221288.3.70_25.peg

6. Argininosuccinate Synthase, EC 6.3.4.5
   L-aspartate + ATP + L-citrulline -> AMP + N(omega)-(L-Arginino)succinate + H+ + Diphosphate  (cytosol)
   Genes: 1221288.3.3436_23.peg

7. Asparagine Synthase (Glutamine-Hydrolysing), EC 6.3.5.4
   L-aspartate + ATP + L-glutamine + H2O -> AMP + L-asparagine + L-glutamate + H+ + Diphosphate  (cytosol)

8. L-Asparagine Amidohydrolase / Cyanoamino Acid Metabolism / Nitrogen Metabolism Ec:3.5.1.1 Ec:3.5.1.38
   L-asparagine + H2O -> L-aspartate + Ammonium  (cytosol)
   Genes: 1221288.3.3283_15.peg or 1221288.3.765_15.peg

9. L-aspartase, EC 4.3.1.1
   L-aspartate -> Fumarate + Ammonium  (cytosol)
   Genes: B785_RS0113965

10. Aspartate Transaminase, EC 2.6.1.1
   2-Oxoglutarate + L-aspartate <-> L-glutamate + Oxaloacetate  (cytosol)
   Genes: 1221288.3.1121.peg or 1221288.3.138.peg or 1221288.3.2199.peg or 1221288.3.2629.peg or 1221288.3.3552.peg or 1221288.3.421.peg or 1221288.3.799.peg or 1221288.3.816.peg